# Biosynthesis of cofactors - Leuconostoc sp. C2
KEGG pathway lec01240
Organism: Leuconostoc sp. C2 (Prokaryotes > Bacteria > Bacilli > Leuconostoc)
The steps and any description are KEGG's general ones. This genome's genes are matched to them by orthology.
Class: Pathway map

Menaquinone biosynthesis, chorismate (+ polyprenyl-PP) => menaquinol (module M00116, complete in this genome)
1. Chorismate <=> Isochorismate (R01717, EC 5.4.4.2). Catalysed by menaquinone-specific isochorismate synthase: LGMK_01685.
2. Isochorismate => 2-Succinyl-5-enolpyruvyl-6-hydroxy-3-cyclohexene-1-carboxylate. Isochorismate + 2-Oxoglutarate <=> 2-Succinyl-5-enolpyruvyl-6-hydroxy-3-cyclohexene-1-carboxylate + CO2 (R08165, EC 2.2.1.9). Catalysed by 2-succinyl-5-enolpyruvyl-6-hydroxy-3-cyclohexene-1-carboxylate synthase: LGMK_01690.
3. 2-Succinyl-5-enolpyruvyl-6-hydroxy-3-cyclohexene-1-carboxylate => (1R,6R)-6-Hydroxy-2-succinylcyclohexa-2,4-diene-1-carboxylate. 2-Succinyl-5-enolpyruvyl-6-hydroxy-3-cyclohexene-1-carboxylate <=> (1R,6R)-6-Hydroxy-2-succinylcyclohexa-2,4-diene-1-carboxylate + Pyruvate (R08166, EC 4.2.99.20). Catalysed by 2-succinyl-6-hydroxy-2,4-cyclohexadiene-1-carboxylate synthase: LGMK_01695.
4. (1R,6R)-6-Hydroxy-2-succinylcyclohexa-2,4-diene-1-carboxylate => 2-Succinylbenzoate. 2-Succinylbenzoate + H2O <=> (1R,6R)-6-Hydroxy-2-succinylcyclohexa-2,4-diene-1-carboxylate (R04031, EC 4.2.1.113). Catalysed by o-succinylbenzoate synthase: LGMK_01700.
5. 2-Succinylbenzoate => 2-Succinylbenzoyl-CoA. ATP + 2-Succinylbenzoate + CoA <=> AMP + Diphosphate + 2-Succinylbenzoyl-CoA (R04030, EC 6.2.1.26). Catalysed by o-succinylbenzoate---CoA ligase: LGMK_06260.
6. 2-Succinylbenzoyl-CoA => 1,4-Dihydroxy-2-naphthoyl-CoA. 2-Succinylbenzoyl-CoA <=> 1,4-Dihydroxy-2-naphthoyl-CoA + H2O (R07263, EC 4.1.3.36). Catalysed by naphthoate synthase: LGMK_09340.
7. 1,4-Dihydroxy-2-naphthoyl-CoA => 1,4-Dihydroxy-2-naphthoate. 1,4-Dihydroxy-2-naphthoyl-CoA + H2O <=> 1,4-Dihydroxy-2-naphthoate + CoA (R07262, EC 3.1.2.28). Catalysed by 1,4-dihydroxy-2-naphthoyl-CoA hydrolase: LGMK_09335.
8. 1,4-Dihydroxy-2-naphthoate + all-trans-Polyprenyl diphosphate => Demethylmenaquinol. all-trans-Polyprenyl diphosphate + 1,4-Dihydroxy-2-naphthoate <=> Demethylmenaquinol + Diphosphate + CO2 (R10757, EC 2.5.1.74). Catalysed by 1,4-dihydroxy-2-naphthoate polyprenyltransferase: LGMK_04765.
9. Demethylmenaquinol => Menaquinol. Demethylmenaquinol + S-Adenosyl-L-methionine <=> Menaquinol + S-Adenosyl-L-homocysteine (R09736, EC 2.1.1.163). Catalysed by demethylmenaquinone methyltransferase / 2-methoxy-6-polyprenyl-1,4-benzoquinol methylase: ubiE (LGMK_06255).

Pyrimidine ribonucleotide biosynthesis, UMP => UDP/UTP,CDP/CTP (module M00052, complete in this genome)
1. UMP <=> UDP. ATP + UMP <=> ADP + UDP (R00158, EC 2.7.4.22). Catalysed by uridylate kinase: pyrH (LGMK_01490).
2. UDP <=> UTP. ATP + UDP <=> ADP + UTP (R00156, EC 2.7.4.6). Catalysed by nucleoside-diphosphate kinase: LGMK_04070.
3. UTP => CTP. ATP + UTP + Ammonia <=> ADP + Orthophosphate + CTP (R00571, EC 6.3.4.2). Catalysed by CTP synthase: pyrG (LGMK_04330). Alternatively: ATP + UTP + L-Glutamine + H2O <=> ADP + Orthophosphate + CTP + L-Glutamate (R00573, EC 6.3.4.2). Catalysed by CTP synthase: pyrG.
4. CTP <=> CDP. ATP + CDP <=> ADP + CTP (R00570, EC 2.7.4.6). Catalysed by nucleoside-diphosphate kinase: LGMK_04070.

Coenzyme A biosynthesis, pantothenate => CoA (module M00120, complete in this genome)
1. Pantothenate => D-4'-Phosphopantothenate. ATP + Pantothenate <=> ADP + D-4'-Phosphopantothenate (R03018, EC 2.7.1.33). Catalysed by type I pantothenate kinase: LGMK_05730.
2. D-4'-Phosphopantothenate => (R)-4'-Phosphopantothenoyl-L-cysteine. CTP + D-4'-Phosphopantothenate + L-Cysteine <=> CMP + Diphosphate + (R)-4'-Phosphopantothenoyl-L-cysteine (R04231, EC 6.3.2.5). Catalysed by phosphopantothenoylcysteine decarboxylase / phosphopantothenate---cysteine ligase: LGMK_01380.
3. (R)-4'-Phosphopantothenoyl-L-cysteine => Pantetheine 4'-phosphate. (R)-4'-Phosphopantothenoyl-L-cysteine <=> Pantetheine 4'-phosphate + CO2 (R03269, EC 4.1.1.36). Catalysed by phosphopantothenoylcysteine decarboxylase / phosphopantothenate---cysteine ligase: LGMK_01380.
4. Pantetheine 4'-phosphate => Dephospho-CoA. ATP + Pantetheine 4'-phosphate <=> Diphosphate + Dephospho-CoA (R03035, EC 2.7.7.3). Catalysed by pantetheine-phosphate adenylyltransferase: coaD (LGMK_00410).
5. Dephospho-CoA => CoA. ATP + Dephospho-CoA <=> ADP + CoA (R00130, EC 2.7.1.24). Catalysed by dephospho-CoA kinase: LGMK_06755.

Adenine ribonucleotide biosynthesis, IMP => ADP,ATP (module M00049, complete in this genome)
1. IMP => N6-(1,2-Dicarboxyethyl)-AMP. GTP + IMP + L-Aspartate <=> GDP + Orthophosphate + N6-(1,2-Dicarboxyethyl)-AMP (R01135, EC 6.3.4.4). Catalysed by adenylosuccinate synthase: LGMK_03925.
2. N6-(1,2-Dicarboxyethyl)-AMP => AMP. N6-(1,2-Dicarboxyethyl)-AMP <=> Fumarate + AMP (R01083, EC 4.3.2.2). Catalysed by adenylosuccinate lyase: LGMK_01110.
3. AMP => ADP. ATP + AMP <=> 2 ADP (R00127, EC 2.7.4.3). Catalysed by adenylate kinase: LGMK_05520.
4. ADP => ATP. ATP + NDP <=> ADP + Nucleoside triphosphate (R00331, EC 2.7.4.6). Catalysed by nucleoside-diphosphate kinase: LGMK_04070.

C1-unit interconversion, prokaryotes (module M00140, complete in this genome)
1. Tetrahydrofolate => 5,10-Methylenetetrahydrofolate. 5,10-Methylenetetrahydrofolate + Glycine + H2O <=> Tetrahydrofolate + L-Serine (R00945, EC 2.1.2.1). Catalysed by glycine hydroxymethyltransferase: glyA (LGMK_02505).
2. 5,10-Methylenetetrahydrofolate <=> 5,10-Methenyltetrahydrofolate. 5,10-Methylenetetrahydrofolate + NADP+ <=> 5,10-Methenyltetrahydrofolate + NADPH (R01220, EC 1.5.1.5). Catalysed by methylenetetrahydrofolate dehydrogenase (NADP+) / methenyltetrahydrofolate cyclohydrolase: LGMK_04215.
3. 5,10-Methenyltetrahydrofolate <=> 10-Formyltetrahydrofolate. 5,10-Methenyltetrahydrofolate + H2O <=> 10-Formyltetrahydrofolate + H+ (R01655, EC 3.5.4.9). Catalysed by methylenetetrahydrofolate dehydrogenase (NADP+) / methenyltetrahydrofolate cyclohydrolase: LGMK_04215.
4. 10-Formyltetrahydrofolate => Tetrahydrofolate. Tetrahydrofolate + Formate + ATP <=> ADP + Orthophosphate + 10-Formyltetrahydrofolate (R00943, EC 6.3.4.3). Catalysed by formate--tetrahydrofolate ligase: LGMK_01095.

Riboflavin biosynthesis, plants and bacteria, GTP => riboflavin/FMN/FAD (module M00125, partly present)
1. GTP => 2,5-Diamino-6-(5-phospho-D-ribosylamino)pyrimidin-4(3H)-one. GTP + 4 H2O <=> Formate + 2,5-Diamino-6-(5-phospho-D-ribosylamino)pyrimidin-4(3H)-one + 2 Orthophosphate (R00425, EC 3.5.4.25). Catalysed by 3,4-dihydroxy 2-butanone 4-phosphate synthase / GTP cyclohydrolase II: LGMK_02395.
2. 2,5-Diamino-6-(5-phospho-D-ribosylamino)pyrimidin-4(3H)-one => 5-Amino-6-(5'-phosphoribosylamino)uracil. 2,5-Diamino-6-(5-phospho-D-ribosylamino)pyrimidin-4(3H)-one + H2O <=> 5-Amino-6-(5'-phosphoribosylamino)uracil + Ammonia (R03459, EC 3.5.4.26). Catalysed by diaminohydroxyphosphoribosylaminopyrimidine deaminase / 5-amino-6-(5-phosphoribosylamino)uracil reductase: LGMK_02405.
3. 5-Amino-6-(5'-phosphoribosylamino)uracil => 5-Amino-6-(5'-phospho-D-ribitylamino)uracil. 5-Amino-6-(5'-phospho-D-ribitylamino)uracil + NADP+ <=> 5-Amino-6-(5'-phosphoribosylamino)uracil + NADPH + H+ (R03458, EC 1.1.1.193). Catalysed by diaminohydroxyphosphoribosylaminopyrimidine deaminase / 5-amino-6-(5-phosphoribosylamino)uracil reductase: LGMK_02405.
4. 5-Amino-6-(5'-phospho-D-ribitylamino)uracil => 5-Amino-6-(1-D-ribitylamino)uracil. Reaction R07280. No gene is listed for this step.
5. New starting compound: D-Ribulose 5-phosphate => L-3,4-Dihydroxybutan-2-one 4-phosphate. D-Ribulose 5-phosphate <=> L-3,4-Dihydroxybutan-2-one 4-phosphate + Formate (R07281, EC 4.1.99.12). Catalysed by 3,4-dihydroxy 2-butanone 4-phosphate synthase / GTP cyclohydrolase II: LGMK_02395.
6. 5-Amino-6-(1-D-ribitylamino)uracil + L-3,4-Dihydroxybutan-2-one 4-phosphate => 6,7-Dimethyl-8-(D-ribityl)lumazine. 5-Amino-6-(1-D-ribitylamino)uracil + L-3,4-Dihydroxybutan-2-one 4-phosphate <=> 6,7-Dimethyl-8-(D-ribityl)lumazine + 2 H2O + Orthophosphate (R04457, EC 2.5.1.78). Catalysed by 6,7-dimethyl-8-ribityllumazine synthase: LGMK_02390.
7. 6,7-Dimethyl-8-(D-ribityl)lumazine => Riboflavin. 2 6,7-Dimethyl-8-(D-ribityl)lumazine <=> Riboflavin + 5-Amino-6-(1-D-ribitylamino)uracil (R00066, EC 2.5.1.9). Catalysed by riboflavin synthase: LGMK_02400.
8. Riboflavin => FMN. ATP + Riboflavin <=> ADP + FMN (R00549, EC 2.7.1.26). Catalysed by riboflavin kinase / FMN adenylyltransferase: LGMK_02950.
9. FMN => FAD. ATP + FMN <=> Diphosphate + FAD (R00161, EC 2.7.7.2). Catalysed by riboflavin kinase / FMN adenylyltransferase: LGMK_02950.

Pimeloyl-ACP biosynthesis, BioC-BioH pathway, malonyl-ACP => pimeloyl-ACP (module M00572, partly present)
1. Malonyl-[acyl-carrier protein] => Malonyl-[acp] methyl ester. Reaction R09543. No gene is listed for this step.
2. Malonyl-[acp] methyl ester => 3-Ketoglutaryl-[acp] methyl ester. Malonyl-[acp] methyl ester + Malonyl-[acyl-carrier protein] <=> 3-Ketoglutaryl-[acp] methyl ester + CO2 + Acyl-carrier protein (R10115, EC 2.3.1.179). Catalysed by 3-oxoacyl-[acyl-carrier-protein] synthase II: LGMK_07140.
3. 3-Ketoglutaryl-[acp] methyl ester => 3-Hydroxyglutaryl-[acp] methyl ester. 3-Ketoglutaryl-[acp] methyl ester + NADPH + H+ <=> 3-Hydroxyglutaryl-[acp] methyl ester + NADP+ (R10116, EC 1.1.1.100). Catalysed by 3-oxoacyl-[acyl-carrier protein] reductase: fabG (LGMK_02345), LGMK_07145.
4. 3-Hydroxyglutaryl-[acp] methyl ester => Enoylglutaryl-[acp] methyl ester. 3-Hydroxyglutaryl-[acp] methyl ester <=> Enoylglutaryl-[acp] methyl ester + H2O (R10117, EC 4.2.1.59). Catalysed by 3-hydroxyacyl-[acyl-carrier-protein] dehydratase: LGMK_07130, LGMK_07175.
5. Enoylglutaryl-[acp] methyl ester => Glutaryl-[acp] methyl ester. Enoylglutaryl-[acp] methyl ester + NADPH + H+ <=> Glutaryl-[acp] methyl ester + NADP+ (R10118, EC 1.3.1.10). Catalysed by enoyl-[acyl-carrier protein] reductase I: LGMK_08330.
6. Glutaryl-[acp] methyl ester => 3-Ketopimeloyl-[acp] methyl ester. Glutaryl-[acp] methyl ester + Malonyl-[acyl-carrier protein] <=> 3-Ketopimeloyl-[acp] methyl ester + CO2 + Acyl-carrier protein (R10119, EC 2.3.1.179). Catalysed by 3-oxoacyl-[acyl-carrier-protein] synthase II: LGMK_07140.
7. 3-Ketopimeloyl-[acp] methyl ester => 3-Hydroxypimeloyl-[acp] methyl ester. 3-Ketopimeloyl-[acp] methyl ester + NADPH + H+ <=> 3-Hydroxypimeloyl-[acp] methyl ester + NADP+ (R10120, EC 1.1.1.100). Catalysed by 3-oxoacyl-[acyl-carrier protein] reductase: fabG, LGMK_07145.
8. 3-Hydroxypimeloyl-[acp] methyl ester => Enoylpimeloyl-[acp] methyl ester. 3-Hydroxypimeloyl-[acp] methyl ester <=> Enoylpimeloyl-[acp] methyl ester + H2O (R10121, EC 4.2.1.59). Catalysed by 3-hydroxyacyl-[acyl-carrier-protein] dehydratase: LGMK_07130, LGMK_07175.
9. Enoylpimeloyl-[acp] methyl ester => Pimeloyl-[acyl-carrier protein] methyl ester. Enoylpimeloyl-[acp] methyl ester + NADPH + H+ <=> Pimeloyl-[acyl-carrier protein] methyl ester + NADP+ (R10122, EC 1.3.1.10). Catalysed by enoyl-[acyl-carrier protein] reductase I: LGMK_08330.
10. Pimeloyl-[acyl-carrier protein] methyl ester => Pimeloyl-[acyl-carrier protein]. Reaction R09725. No gene is listed for this step.

De novo pyrimidine biosynthesis, glutamine (+ PRPP) => UMP (module M00051, partly present)
1. L-Glutamine => Carbamoyl phosphate. 2 ATP + L-Glutamine + HCO3- + H2O <=> 2 ADP + Orthophosphate + L-Glutamate + Carbamoyl phosphate (R00575, EC 6.3.5.5). Catalysed by carbamoyl-phosphate synthase large subunit: LGMK_01430, LGMK_03050; carbamoyl-phosphate synthase small subunit: LGMK_01425, LGMK_03055.
2. Carbamoyl phosphate => N-Carbamoyl-L-aspartate. Carbamoyl phosphate + L-Aspartate <=> Orthophosphate + N-Carbamoyl-L-aspartate (R01397, EC 2.1.3.2). Catalysed by aspartate carbamoyltransferase catalytic subunit: pyrB (LGMK_01415).
3. N-Carbamoyl-L-aspartate => (S)-Dihydroorotate. (S)-Dihydroorotate + H2O <=> N-Carbamoyl-L-aspartate (R01993, EC 3.5.2.3). Catalysed by dihydroorotase: LGMK_01420.
4. (S)-Dihydroorotate => Orotate. (S)-Dihydroorotate + Fumarate <=> Orotate + Succinate (R01867, EC 1.3.98.1). Catalysed by dihydroorotate dehydrogenase (fumarate): LGMK_02480. Alternatively: (S)-Dihydroorotate + NAD+ <=> Orotate + H+ + NADH (R01869, EC 1.3.1.14). Catalysed by dihydroorotate dehydrogenase (NAD+) catalytic subunit: LGMK_01435.
5. Orotate + 5-Phospho-alpha-D-ribose 1-diphosphate => Orotidine 5'-phosphate. Orotidine 5'-phosphate + Diphosphate <=> Orotate + 5-Phospho-alpha-D-ribose 1-diphosphate (R01870, EC 2.4.2.10). Catalysed by orotate phosphoribosyltransferase: pyrE (LGMK_01445).
6. Orotidine 5'-phosphate => UMP. Orotidine 5'-phosphate <=> UMP + CO2 (R00965, EC 4.1.1.23). Catalysed by orotidine-5'-phosphate decarboxylase: LGMK_01440.

Tetrahydrofolate biosynthesis, mediated by ribA and trpF, GTP => THF (module M00840, partly present)
1. GTP => 2,5-Diamino-6-(5-phospho-D-ribosylamino)pyrimidin-4(3H)-one. Reaction R00425 (LGMK_02395), as in step 1 of module M00125.
2. 2,5-Diamino-6-(5-phospho-D-ribosylamino)pyrimidin-4(3H)-one => Dihydroneopterin phosphate. Reaction R11072. No gene is listed for this step.
3. Dihydroneopterin phosphate => 7,8-Dihydroneopterin. Reaction R04621. No gene is listed for this step.
4. 7,8-Dihydroneopterin => 6-(Hydroxymethyl)-7,8-dihydropterin. 7,8-Dihydroneopterin <=> Glycolaldehyde + 6-(Hydroxymethyl)-7,8-dihydropterin (R03504, EC 4.1.2.25). Catalysed by 7,8-dihydroneopterin aldolase/epimerase/oxygenase: LGMK_01625.
5. 6-(Hydroxymethyl)-7,8-dihydropterin => 6-Hydroxymethyl-7,8-dihydropterin diphosphate. ATP + 6-(Hydroxymethyl)-7,8-dihydropterin <=> AMP + 6-Hydroxymethyl-7,8-dihydropterin diphosphate (R03503, EC 2.7.6.3). Catalysed by 2-amino-4-hydroxy-6-hydroxymethyldihydropteridine diphosphokinase: LGMK_01630.
6. From the product of step 4: 6-(Hydroxymethyl)-7,8-dihydropterin => Dihydropteroate. 6-(Hydroxymethyl)-7,8-dihydropterin + 4-Aminobenzoate <=> Dihydropteroate + H2O (R03066, EC 2.5.1.15). Catalysed by dihydropteroate synthase: LGMK_01650.
7. From the product of step 5: 6-Hydroxymethyl-7,8-dihydropterin diphosphate => Dihydropteroate. 6-Hydroxymethyl-7,8-dihydropterin diphosphate + 4-Aminobenzoate <=> Diphosphate + Dihydropteroate (R03067, EC 2.5.1.15). Catalysed by dihydropteroate synthase: LGMK_01650.
8. Dihydropteroate => Dihydrofolate. ATP + Dihydropteroate + L-Glutamate <=> ADP + Orthophosphate + Dihydrofolate (R02237, EC 6.3.2.12, 6.3.2.17). Catalysed by dihydrofolate synthase / folylpolyglutamate synthase: LGMK_01640, LGMK_02735, LGMK_06605.
9. Dihydrofolate <=> Tetrahydrofolate. Tetrahydrofolate + NAD+ <=> Dihydrofolate + NADH + H+ (R00936, EC 1.5.1.3). Catalysed by dihydrofolate reductase: LGMK_02640. Alternatively: Tetrahydrofolate + NADP+ <=> Dihydrofolate + NADPH + H+ (R00939, EC 1.5.1.3). Catalysed by dihydrofolate reductase: LGMK_02640.

Further reactions
  L-Glutamate => L-Glutamyl-tRNA(Glu). tRNA(Glu) + L-Glutamate + ATP <=> L-Glutamyl-tRNA(Glu) + Diphosphate + AMP (R05578, EC 6.1.1.24). Catalysed by nondiscriminating glutamyl-tRNA synthetase: gltX (LGMK_08040).
  Uroporphyrinogen III => Coproporphyrinogen III. Uroporphyrinogen III <=> Coproporphyrinogen III + 4 CO2 (R03197, EC 4.1.1.37). Catalysed by uroporphyrinogen decarboxylase: LGMK_05855, LGMK_05860.
  Sulfur-carrier protein => Adenylyl-[sulfur-carrier protein]. Sulfur-carrier protein + ATP <=> Adenylyl-[sulfur-carrier protein] + Diphosphate (R07459, EC 2.7.7.73). Catalysed by sulfur carrier protein ThiS adenylyltransferase: LGMK_08355.
  1-Deoxy-D-xylulose 5-phosphate + Iminoglycine + Thiocarboxy-[sulfur-carrier protein] => 2-[(2R,5Z)-2-Carboxy-4-methylthiazol-5(2H)-ylidene]ethyl phosphate. 1-Deoxy-D-xylulose 5-phosphate + Iminoglycine + Thiocarboxy-[sulfur-carrier protein] <=> 2-[(2R,5Z)-2-Carboxy-4-methylthiazol-5(2H)-ylidene]ethyl phosphate + Sulfur-carrier protein + 2 H2O (R10247, EC 2.8.1.10). Catalysed by thiazole synthase: thiG (LGMK_08350).
  4-Amino-2-methyl-5-(phosphooxymethyl)pyrimidine => 4-Amino-5-hydroxymethyl-2-methylpyrimidine diphosphate. ATP + 4-Amino-2-methyl-5-(phosphooxymethyl)pyrimidine <=> ADP + 4-Amino-5-hydroxymethyl-2-methylpyrimidine diphosphate (R04509, EC 2.7.4.7). Catalysed by hydroxymethylpyrimidine/phosphomethylpyrimidine kinase: LGMK_07325, LGMK_07870.
  4-Amino-5-hydroxymethyl-2-methylpyrimidine diphosphate + 2-(2-Carboxy-4-methylthiazol-5-yl)ethyl phosphate => Thiamin monophosphate. 4-Amino-5-hydroxymethyl-2-methylpyrimidine diphosphate + 2-(2-Carboxy-4-methylthiazol-5-yl)ethyl phosphate <=> Thiamin monophosphate + Diphosphate + CO2 (R10712, EC 2.5.1.3). Catalysed by thiamine-phosphate pyrophosphorylase: LGMK_07320, thiE (LGMK_08365).
  2-Methoxy-6-all-trans-polyprenyl-1,4-benzoquinol => 5-Methoxy-2-methyl-3-(all-trans-polyprenyl)benzene-1,4-diol. S-Adenosyl-L-methionine + 2-Methoxy-6-all-trans-polyprenyl-1,4-benzoquinol <=> S-Adenosyl-L-homocysteine + 5-Methoxy-2-methyl-3-(all-trans-polyprenyl)benzene-1,4-diol (R09737, EC 2.1.1.201). Catalysed by demethylmenaquinone methyltransferase / 2-methoxy-6-polyprenyl-1,4-benzoquinol methylase: ubiE.
  Nicotinate D-ribonucleotide => Deamino-NAD+. ATP + Nicotinate D-ribonucleotide <=> Diphosphate + Deamino-NAD+ (R03005, EC 2.7.7.18). Catalysed by nicotinate-nucleotide adenylyltransferase: LGMK_06445.
  Deamino-NAD+ => NAD+. ATP + Deamino-NAD+ + Ammonia <=> AMP + Diphosphate + NAD+ (R00189, EC 6.3.1.5). Catalysed by NAD+ synthase: nadE (LGMK_00425).
  D-Fructose 6-phosphate => D-Mannose 6-phosphate. D-Mannose 6-phosphate <=> D-Fructose 6-phosphate (R00772, EC 5.3.1.8). Catalysed by mannose-6-phosphate isomerase: LGMK_04830.
  D-Glucose 1-phosphate => UDP-glucose. UTP + D-Glucose 1-phosphate <=> Diphosphate + UDP-glucose (R00289, EC 2.7.7.9). Catalysed by UTP--glucose-1-phosphate uridylyltransferase: LGMK_03780.
  2-Oxo-3-hydroxy-4-phosphobutanoate <=> O-Phospho-4-hydroxy-L-threonine. O-Phospho-4-hydroxy-L-threonine + 2-Oxoglutarate <=> 2-Oxo-3-hydroxy-4-phosphobutanoate + L-Glutamate (R05085, EC 2.6.1.52). Catalysed by phosphoserine aminotransferase: LGMK_00820.
  2-Dehydropantoate => (R)-Pantoate. (R)-Pantoate + NADP+ <=> 2-Dehydropantoate + NADPH + H+ (R02472, EC 1.1.1.169). Catalysed by 2-dehydropantoate 2-reductase: LGMK_03420, LGMK_07755.
  Thiamine => Thiamin diphosphate. ATP + Thiamine <=> AMP + Thiamin diphosphate (R00619, EC 2.7.6.2). Catalysed by thiamine pyrophosphokinase: LGMK_00545.
  8-Amino-7-oxononanoate => 7,8-Diaminononanoate. L-Lysine + 8-Amino-7-oxononanoate <=> L-2-Aminoadipate 6-semialdehyde + 7,8-Diaminononanoate (R10699, EC 2.6.1.105). Catalysed by lysine---8-amino-7-oxononanoate aminotransferase: LGMK_07195.
  7,8-Diaminononanoate => Dethiobiotin. ATP + 7,8-Diaminononanoate + CO2 <=> ADP + Orthophosphate + Dethiobiotin (R03182, EC 6.3.3.3). Catalysed by dethiobiotin synthetase: LGMK_07190.
  L-Valine <=> 3-Methyl-2-oxobutanoic acid. L-Valine + 2-Oxoglutarate <=> 3-Methyl-2-oxobutanoic acid + L-Glutamate (R01214, EC 2.6.1.42). Catalysed by branched-chain amino acid aminotransferase: LGMK_02755.
  8-Amino-7-(carboxyamino)nonanoate => Dethiobiotin. 8-Amino-7-(carboxyamino)nonanoate + ATP <=> Dethiobiotin + ADP + Orthophosphate (R12934, EC 6.3.3.3). Catalysed by dethiobiotin synthetase: LGMK_07190.
  L-Glutamate => gamma-L-Glutamyl-L-cysteine. ATP + L-Glutamate + L-Cysteine <=> ADP + Orthophosphate + gamma-L-Glutamyl-L-cysteine (R00894, EC 6.3.2.2). Catalysed by glutamate---cysteine ligase: LGMK_08625.
  Phylloquinone => Phylloquinol. Phylloquinone + NADH + H+ <=> Phylloquinol + NAD+ (R03816, EC 1.6.5.2). Catalysed by NAD(P)H dehydrogenase (quinone): LGMK_06085.
  GTP => 7,8-Dihydroneopterin 3'-triphosphate. GTP + H2O <=> 7,8-Dihydroneopterin 3'-triphosphate + Formate (R00424, EC 3.5.4.16). Catalysed by GTP cyclohydrolase IA: LGMK_01635.
  4-Methyl-5-(2-phosphooxyethyl)thiazole + 4-Amino-5-hydroxymethyl-2-methylpyrimidine diphosphate => Thiamin monophosphate. 4-Amino-5-hydroxymethyl-2-methylpyrimidine diphosphate + 4-Methyl-5-(2-phosphooxyethyl)thiazole <=> Diphosphate + Thiamin monophosphate (R03223, EC 2.5.1.3). Catalysed by thiamine-phosphate pyrophosphorylase: LGMK_07320, thiE.
  Menaquinone => Menaquinol. Menaquinone + H+ + NADH <=> Menaquinol + NAD+ (R02964, EC 1.6.5.2). Catalysed by NAD(P)H dehydrogenase (quinone): LGMK_06085.
  NAD+ => NADP+. ATP + NAD+ <=> ADP + NADP+ (R00104, EC 2.7.1.23). Catalysed by NAD+ kinase: ppnK (LGMK_03375).
  Dihydrofolate <=> Folate. Dihydrofolate + NAD+ <=> Folate + NADH + H+ (R02235, EC 1.5.1.3). Catalysed by dihydrofolate reductase: LGMK_02640.
  Folate => Tetrahydrofolate. Tetrahydrofolate + 2 NAD+ <=> Folate + 2 NADH + 2 H+ (R00937, EC 1.5.1.3). Catalysed by dihydrofolate reductase: LGMK_02640.
  Tetrahydrofolate <=> THF-L-glutamate. ATP + Tetrahydrofolate + L-Glutamate <=> ADP + Orthophosphate + THF-L-glutamate (R00942, EC 6.3.2.17). Catalysed by dihydrofolate synthase / folylpolyglutamate synthase: LGMK_01640, LGMK_02735, LGMK_06605.
  Folate => Tetrahydrofolate. Tetrahydrofolate + 2 NADP+ <=> Folate + 2 NADPH + 2 H+ (R00940, EC 1.5.1.3). Catalysed by dihydrofolate reductase: LGMK_02640.
  Dihydrofolate <=> Folate. Dihydrofolate + NADP+ <=> Folate + NADPH + H+ (R02236, EC 1.5.1.3). Catalysed by dihydrofolate reductase: LGMK_02640.
  Thiamine => 5-(2-Hydroxyethyl)-4-methylthiazole + 4-Amino-5-hydroxymethyl-2-methylpyrimidine. Thiamine + H2O <=> 4-Amino-5-hydroxymethyl-2-methylpyrimidine + 5-(2-Hydroxyethyl)-4-methylthiazole + H+ (R02133, EC 3.5.99.2). Catalysed by thiaminase (transcriptional activator TenA): LGMK_02000, LGMK_04610.
  4-Amino-5-hydroxymethyl-2-methylpyrimidine => 4-Amino-2-methyl-5-(phosphooxymethyl)pyrimidine. ATP + 4-Amino-5-hydroxymethyl-2-methylpyrimidine <=> ADP + 4-Amino-2-methyl-5-(phosphooxymethyl)pyrimidine (R03471, EC 2.7.1.49). Catalysed by hydroxymethylpyrimidine/phosphomethylpyrimidine kinase: LGMK_07325, LGMK_07870.
  5-(2-Hydroxyethyl)-4-methylthiazole => 4-Methyl-5-(2-phosphooxyethyl)thiazole. ATP + 5-(2-Hydroxyethyl)-4-methylthiazole <=> ADP + 4-Methyl-5-(2-phosphooxyethyl)thiazole (R04448, EC 2.7.1.50). Catalysed by hydroxyethylthiazole kinase: LGMK_07330.
  Enzyme N6-(dihydrolipoyl)lysine <=> Enzyme N6-(lipoyl)lysine. Enzyme N6-(dihydrolipoyl)lysine + NAD+ <=> Enzyme N6-(lipoyl)lysine + NADH + H+ (R07618, EC 1.8.1.4). Catalysed by dihydrolipoyl dehydrogenase: LGMK_00040.
  Pyridoxal <=> Pyridoxal phosphate. ATP + Pyridoxal <=> ADP + Pyridoxal phosphate (R00174, EC 2.7.1.35). Catalysed by pyridoxine kinase: LGMK_01675.
  L-Methionine => S-Adenosyl-L-methionine. Orthophosphate + Diphosphate + S-Adenosyl-L-methionine <=> ATP + L-Methionine + H2O (R00177, EC 2.5.1.6). Catalysed by S-adenosylmethionine synthetase: LGMK_04490.
  Nicotinate => Nicotinate D-ribonucleotide. Nicotinate D-ribonucleotide + Diphosphate + ADP + Orthophosphate <=> Nicotinate + 5-Phospho-alpha-D-ribose 1-diphosphate + ATP + H2O + H+ (R01724, EC 6.3.4.21). Catalysed by nicotinate phosphoribosyltransferase: LGMK_00430.
  Pyridoxine <=> Pyridoxine phosphate. ATP + Pyridoxine <=> ADP + Pyridoxine phosphate (R01909, EC 2.7.1.35). Catalysed by pyridoxine kinase: LGMK_01675.
  Octanoic acid => [Lipoyl-carrier protein E2]-N6-octanoyl-L-lysine. ATP + Octanoic acid + Lipoyl-carrier protein E2 <=> [Lipoyl-carrier protein E2]-N6-octanoyl-L-lysine + AMP + Diphosphate (R12429, EC 6.3.1.20). Catalysed by lipoate---protein ligase: LGMK_00020.
  7,8-Dihydrobiopterin => Tetrahydrobiopterin. Tetrahydrobiopterin + NADP+ <=> 7,8-Dihydrobiopterin + NADPH + H+ (R11765, EC 1.5.1.3). Catalysed by dihydrofolate reductase: LGMK_02640.
  THF-polyglutamate <=> THF-polyglutamate. ATP + THF-polyglutamate(n) + L-Glutamate <=> ADP + Orthophosphate + THF-polyglutamate(n+1) (R04241, EC 6.3.2.17). Catalysed by dihydrofolate synthase / folylpolyglutamate synthase: LGMK_01640, LGMK_02735, LGMK_06605.

Modules complete in this genome
  Adenine ribonucleotide biosynthesis, IMP => ADP,ATP (M00049)
  Pyrimidine ribonucleotide biosynthesis, UMP => UDP/UTP,CDP/CTP (M00052)
  C1-unit interconversion, prokaryotes (M00140)
  Menaquinone biosynthesis, chorismate (+ polyprenyl-PP) => menaquinol (M00116)
  Coenzyme A biosynthesis, pantothenate => CoA (M00120)
